1262708.0 (lanl/friendlyNets): Purine metabolism
Organism: Bacillus sp. CAG:988
25 reactions and 11 genes.
The model file names no subsystems; reactions are grouped by the subsystem or pathway that their identifiers have in BiGG, VMH, KEGG or MetaCyc, so a group may be only a fragment of its pathway.

reaction | equation | compartment | EC | gene rule | PMID
rxn00242_c0: guanosine-3',5'-bis(diphosphate) 3'-diphosphohydrolase | Guanosine 3',5'-bis(diphosphate) + H2O → GDP + PPi | cytosol | 3.1.7.2 | CDE07467.1 | -
rxn00097_c0: ATP:AMP phosphotransferase | AMP + ATP + H+ ⇌ 2 ADP | cytosol | 2.7.4.3 | CDE08433.1 | -
rxn05234_c0: 2'-Deoxyguanosine 5'-triphosphate:oxydized-thioredoxin 2'-oxidoreductase | GTP + trdrd → H2O + dGTP + trdox | cytosol | 1.17.4.2 | CDE07686.1 or CDE07690.1 | -
rxn01354_c0: dGTP:pyruvate 2-O-phosphotransferase | dGTP + Pyruvate ⇌ dGDP + Phosphoenolpyruvate + H+ | cytosol | 2.7.1.40 | CDE08158.1 or CDE08985.1 | -
rxn00840_c0: dATP:pyruvate 2-O-phosphotransferase | Pyruvate + dATP ⇌ Phosphoenolpyruvate + H+ + dADP | cytosol | 2.7.1.40 | CDE08158.1 or CDE08985.1 | -
rxn01127_c0: ATP:dAMP phosphotransferase | dAMP + ATP + H+ ⇌ ADP + dADP | cytosol | 2.7.4.11, 2.7.4.3 | CDE08433.1 | -
rxn01509_c0: ATP:(d)GMP phosphotransferase | dGMP + ATP + H+ ⇌ ADP + dGDP | cytosol | 2.7.4.12, 2.7.4.8 | CDE08233.1 | -
rxn01548_c0: guanosine:phosphate alpha-D-ribosyltransferase | Guanosine + Phosphate ⇌ Guanine + Ribose 1-phosphate | cytosol | 2.4.2.1, 2.4.2.15 | CDE08700.1 | -
rxn01446_c0: Deoxyguanosine:orthophosphate ribosyltransferase | Deoxyguanosine + Phosphate ⇌ Guanine + deoxyribose-1-phosphate | cytosol | 2.4.2.1, 2.4.2.4 | CDE08700.1 | -
rxn01859_c0: Deoxyadenosine:orthophosphate ribosyltransferase | Deoxyadenosine + Phosphate ⇌ Adenine + deoxyribose-1-phosphate | cytosol | 2.4.2.1 | CDE08700.1 | -
rxn01138_c0: Adenosine:phosphate alpha-D-ribosyltransferase | Adenosine + Phosphate ⇌ Adenine + Ribose 1-phosphate | cytosol | 2.4.2.1 | CDE08700.1 | -
rxn00131_c0: AMP phosphoribohydrolase | ribose-5-phosphate + Adenine → H2O + AMP | cytosol | 3.2.2.4 | - | -
rxn01358_c0: inosine:phosphate alpha-D-ribosyltransferase | Phosphate + Inosine ⇌ HYXN + Ribose 1-phosphate | cytosol | 2.4.2.1, 2.4.2.15 | CDE08700.1 | -
rxn01985_c0: Deoxyinosine:orthophosphate ribosyltransferase | Deoxyinosine + Phosphate ⇌ HYXN + deoxyribose-1-phosphate | cytosol | 2.4.2.1, 2.4.2.4 | CDE08700.1 | -
rxn01649_c0: Xanthosine:orthophosphate ribosyltransferase | Xanthosine + Phosphate ⇌ XAN + Ribose 1-phosphate | cytosol | 2.4.2.-, 2.4.2.1 | CDE08700.1 | -
rxn00304_c0: GTP:pyruvate 2-O-phosphotransferase | Pyruvate + GTP → GDP + Phosphoenolpyruvate + H+ | cytosol | 2.7.1.40 | CDE08158.1 or CDE08985.1 | -
rxn00303_c0: ATP:GTP 3'-diphosphotransferase | ATP + GTP → Guanosine 5'-triphosphate,3'-diphosphate + AMP + 2 H+ | cytosol | 2.7.6.5 | CDE07467.1 | -
rxn00241_c0: GTP phosphohydrolase (vesicle-releasing) | H2O + GTP → Phosphate + GDP + H+ | cytosol | 3.6.1.15, 3.6.1.5, 3.6.5.1 | CDE08990.1 | -
rxn05233_c0: 2'-Deoxyguanosine 5'-diphosphate:oxidized-thioredoxin 2'-oxidoreductase | GDP + trdrd → H2O + dGDP + trdox | cytosol | 1.17.4.1 | CDE08482.1 | -
rxn01858_c0: Deoxyadenosine aminohydrolase | H2O + H+ + Deoxyadenosine → NH3 + Deoxyinosine | cytosol | 3.5.4.4 | CDE09045.1 | -
rxn00239_c0: ATP:GMP phosphotransferase | ATP + H+ + GMP ⇌ ADP + GDP | cytosol | 2.7.4.8 | CDE08233.1 | -
rxn01137_c0: Adenosine aminohydrolase | H2O + H+ + Adenosine → NH3 + Inosine | cytosol | 3.5.4.4 | CDE09045.1 | -
rxn05232_c0: 2'-Deoxyadenosine 5'-triphosphate:oxydized-thioredoxin 2'-oxidoreductase | ATP + trdrd → H2O + dATP + trdox | cytosol | 1.17.4.2 | CDE07686.1 or CDE07690.1 | -
rxn04457_c0: rxn04457 | 5-Hydroxy-2-oxo-4-ureido-2,5-dihydro-1H-imidazole-5-carboxylate → (R)-Allantoin + CO2 | cytosol | - | - | -
rxn00134_c0: ATP:adenosine 5'-phosphotransferase | ATP + Adenosine → ADP + AMP + H+ | cytosol | 2.7.1.20, 2.7.1.74 | - | -

Genes: CDE08700.1, CDE07467.1, CDE08433.1, CDE08158.1, CDE08985.1, CDE07686.1, CDE07690.1, CDE08233.1, CDE08990.1, CDE08482.1, CDE09045.1